Cysteine and methionine metabolism in Lactiplantibacillus plantarum WJL
Subsystem of Lactobacillus plantarum WJL (Tjmoutinho/Lactobacillus), a genome-scale metabolic model of Lactiplantibacillus plantarum WJL. It holds 18 reactions and 19 genes.
The model file names no subsystems; reactions are grouped by the subsystem or pathway that their identifiers have in BiGG, VMH, KEGG or MetaCyc, so a group may be only a fragment of its pathway.

1. acetyl-CoA:L-serine O-acetyltransferase, EC 2.3.1.30
   Acetyl-CoA + L-Serine -> CoA + O-Acetyl-L-serine  (cytosol)
   Genes: 1350466_._3_._peg_._1059

2. Methylthioadenosine methylthioribohydrolase, EC 3.2.2.16, 3.2.2.9
   H2O + 5-Methylthioadenosine <-> Adenine + 5-Methylthio-D-ribose  (cytosol)
   Genes: 1350466_._3_._peg_._1426 and 1350466_._3_._peg_._1426

3. S-Adenosyl-L-homocysteine homocysteinylribohydrolase, EC 3.2.2.9
   H2O + S-Adenosyl-homocysteine <-> Adenine + S-Ribosylhomocysteine  (cytosol)
   Genes: 1350466_._3_._peg_._1426 and 1350466_._3_._peg_._1426

4. L-Cysteine hydrogen-sulfide-lyase (deaminating; pyruvate-forming), EC 4.1.99.1, 4.4.1.1, 4.4.1.28
   H2O + L-Cysteine -> NH3 + Pyruvate + H+ + H2S  (cytosol)
   Genes: 1350466_._3_._peg_._1060

5. O4-succinyl-L-homoserine:hydrogen sulfide S-(3-amino-3-carboxypropyl)transferase, EC 2.5.1.-, 2.5.1.48
   H2S + O-Succinyl-L-homoserine -> Succinate + Homocysteine  (cytosol)
   Genes: 1350466_._3_._peg_._3264

6. S-Adenosyl-L-methionine:L-homocysteine S-methyltransferase, EC 2.1.1.10
   S-Adenosyl-L-methionine + Homocysteine -> S-Adenosyl-homocysteine + L-Methionine + H+  (cytosol)
   Genes: 1350466_._3_._peg_._797

7. S-Adenosyl-L-homocysteine hydrolase, EC 3.3.1.1
   H2O + S-Adenosyl-homocysteine <-> Homocysteine + Adenosine  (cytosol)
   Genes: 1350466_._3_._peg_._3311 or 1350466_._3_._peg_._580

8. 5-Methyltetrahydropteroyltri-L-glutamate:L-homocysteine S-methyltransferase, EC 2.1.1.14
   Homocysteine + 5-Methyltetrahydropteroyltri-L-glutamate <-> L-Methionine + Tetrahydropteroyltri-L-glutamate  (cytosol)
   Genes: 1350466_._3_._peg_._2259 or 1350466_._3_._peg_._741

9. ATP:L-methionine S-adenosyltransferase, EC 2.5.1.6
   H2O + ATP + L-Methionine -> Phosphate + PPi + S-Adenosyl-L-methionine + H+  (cytosol)
   Genes: 1350466_._3_._peg_._794

10. 2-keto-4-methylthiobutyrate transamination, EC 2.6.1.5, 2.6.1.57
   L-Glutamate + 4-methylthio 2-oxobutyrate <-> 2-Oxoglutarate + L-Methionine  (cytosol)
   Genes: 1350466_._3_._peg_._2397

11. 5-Methyltetrahydrofolate:L-homocysteine S-methyltransferase, EC 2.1.1.13
   Homocysteine + 5-Methyltetrahydrofolate -> L-Methionine + Tetrahydrofolate  (cytosol)

12. O-acetyl-L-homoserine:hydrogen sulfide S-(3-amino-3-carboxypropyl)transferase, EC 2.5.1.49, 4.2.99.10
   H2S + O-Acetyl-L-homoserine -> Acetate + Homocysteine  (cytosol)
   Genes: 1350466_._3_._peg_._3264

13. O-Acetyl-L-homoserine succinate-lyase (adding cysteine), EC 2.5.1.48
   L-Cysteine + O-Acetyl-L-homoserine <-> Acetate + H+ + Cystathionine  (cytosol)
   Genes: 1350466_._3_._peg_._898

14. Acetyl-CoA:L-homoserine O-acetyltransferase, EC 2.3.1.31
   Acetyl-CoA + L-Homoserine -> CoA + O-Acetyl-L-homoserine  (cytosol)
   Genes: 1350466_._3_._peg_._2438

15. O-acetyl-L-homoserine acetate-lyase (L-homocysteine forming)
   H2S2O3 + O-Acetyl-L-homoserine + trdrd -> Acetate + H+ + Sulfite + Homocysteine + trdox  (cytosol)
   Genes: 1350466_._3_._peg_._3264

16. 3-Mercaptolactate:NAD+ oxidoreductase, EC 1.1.1.27
   NAD + 3-Mercaptolactate <-> NADH + H+ + Mercaptopyruvate  (cytosol)
   Genes: 1350466_._3_._peg_._1812 or 1350466_._3_._peg_._2369 or 1350466_._3_._peg_._2406 or 1350466_._3_._peg_._2448 or 1350466_._3_._peg_._2668

17. Succinyl-CoA:L-homoserine O-succinyltransferase, EC 2.3.1.46
   Succinyl-CoA + L-Homoserine -> CoA + O-Succinyl-L-homoserine  (cytosol)
   Genes: 1350466_._3_._peg_._3265

18. O-Succinyl-L-homoserine succinate-lyase (deaminating; 2-oxobutanoate-forming), EC 2.5.1.48, 4.3.1.-
   H2O + O-Succinyl-L-homoserine -> NH3 + Succinate + H+ + 2-Oxobutyrate  (cytosol)
   Genes: 1350466_._3_._peg_._898